# Cardiolipin Biosynthesis CL(18:1(11Z)/18:1(11Z)/18:1(9Z)/16:0) (SMP0094016, PW095037)

Organism: Rattus norvegicus
Category: Metabolic

## Summary
Cardiolipin (CL) is an important component of the inner mitochondrial membrane where it constitutes about 20% of the total lipid composition. It is essential for the optimal function of numerous enzymes that are involved in mitochondrial energy metabolism (Wikipedia). Cardiolipin biosynthesis occurs mainly in the mitochondria, but there also exists an alternative synthesis route for CDP-diacylglycerol that takes place in the endoplasmic reticulum. This second route may supplement this pathway. All membrane-localized enzymes are coloured dark green in the image. First, dihydroxyacetone phosphate (or glycerone phosphate) from glycolysis is used by the cytosolic enzyme glycerol-3-phosphate dehydrogenase [NAD(+)] to synthesize sn-glycerol 3-phosphate. Second, the mitochondrial outer membrane enzyme glycerol-3-phosphate acyltransferase esterifies an acyl-group to the sn-1 position of sn-glycerol 3-phosphate to form 1-acyl-sn-glycerol 3-phosphate (lysophosphatidic acid or LPA). Third, the enzyme 1-acyl-sn-glycerol-3-phosphate acyltransferase converts LPA into phosphatidic acid (PA or 1,2-diacyl-sn-glycerol 3-phosphate) by esterifying an acyl-group to the sn-2 position of the glycerol backbone. PA is then transferred to the inner mitochondrial membrane to continue cardiolipin synthesis. Fourth, magnesium-dependent phosphatidate cytidylyltransferase catalyzes the conversion of PA into CDP-diacylglycerol. Fifth, CDP-diacylglycerol--glycerol-3-phosphate 3-phosphatidyltransferase synthesizes phosphatidylglycerophosphate (PGP). Sixth, phosphatidylglycerophosphatase and protein-tyrosine phosphatase dephosphorylates PGP to form phosphatidylglycerol (PG). Last, cardiolipin synthase catalyzes the synthesis of cardiolipin by transferring a phosphatidyl group from a second CDP-diacylglycerol to PG. It requires a divalent metal cation cofactor.

## Proteins
Phosphatidate cytidylyltransferase (Cds2, G3V8W2); Phosphatidylglycerophosphatase and protein-tyrosine phosphatase 1 (Ptpmt1, G3V7B6); CDP-diacylglycerol--glycerol-3-phosphate 3-phosphatidyltransferase (Pgs1, D4A5W8); Cardiolipin synthase (CMP-forming) (Crls1, Q5U2V5); Glycerol-3-phosphate dehydrogenase [NAD(+)] (Gpd1l, D3ZAP9); Glycerol-3-phosphate acyltransferase 2, mitochondrial (Gpat2, D3ZI76); 1-acylglycerol-3-phosphate O-acyltransferase 1

## Metabolites
CDP-DG(18:1(11Z)/18:1(11Z)); CDP-DG(18:1(9Z)/16:0); CL(18:1(11Z)/18:1(11Z)/18:1(9Z)/16:0); Coenzyme A; Cytidine monophosphate; Cytidine triphosphate; Dihydroxyacetone phosphate; Glycerol 3-phosphate; Hydrogen Ion; LPA(18:1(11Z)/0:0); NAD; NADH; PA(18:1(11Z)/18:1(11Z)); PG(18:1(11Z)/18:1(11Z)); PGP(18:1(11Z)/18:1(11Z)); Phosphate; Pyrophosphate; Water; cis-Vaccenoyl-CoA

## Reactions
1. NADH + Dihydroxyacetone phosphate + Hydrogen Ion => NAD + Glycerol 3-phosphate; enzyme: Glycerol-3-phosphate dehydrogenase [NAD(+)], cytoplasmic (Gpd1l)
2. Glycerol 3-phosphate + cis-Vaccenoyl-CoA => Coenzyme A + LPA(18:1(11Z)/0:0); enzyme: Glycerol-3-phosphate acyltransferase 2, mitochondrial (Gpat2)
3. LPA(18:1(11Z)/0:0) + cis-Vaccenoyl-CoA => Coenzyme A + PA(18:1(11Z)/18:1(11Z)); enzyme: 1-acylglycerol-3-phosphate O-acyltransferase 1
4. Transport: PA(18:1(11Z)/18:1(11Z)) [Mitochondrial Outer Membrane] => PA(18:1(11Z)/18:1(11Z)) [Mitochondrial Inner Membrane]
5. Cytidine triphosphate + PA(18:1(11Z)/18:1(11Z)) => Pyrophosphate + CDP-DG(18:1(11Z)/18:1(11Z)); enzyme: Phosphatidate cytidylyltransferase (Cds2); EC 2.7.7.41
6. CDP-DG(18:1(11Z)/18:1(11Z)) + Glycerol 3-phosphate => Cytidine monophosphate + PGP(18:1(11Z)/18:1(11Z)); enzyme: CDP-diacylglycerol--glycerol-3-phosphate 3-phosphatidyltransferase (Pgs1); EC 2.7.8.5
7. Water + PGP(18:1(11Z)/18:1(11Z)) => Phosphate + PG(18:1(11Z)/18:1(11Z)); enzyme: Phosphatidylglycerophosphatase and protein-tyrosine phosphatase 1 (Ptpmt1)
8. CDP-DG(18:1(9Z)/16:0) + PG(18:1(11Z)/18:1(11Z)) => CL(18:1(11Z)/18:1(11Z)/18:1(9Z)/16:0) + Cytidine monophosphate; enzyme: Cardiolipin synthase (CMP-forming) (Crls1)

## Linked pathways
Glycolysis via Dihydroxyacetone phosphate